Pathway: D-Amino acid metabolism - Mycobacterium sp. MS1601
KEGG pathway myw00470
Organism: Mycobacterium sp. MS1601 (Prokaryotes > Bacteria > Actinomycetota > Mycobacterium)
Derived from the reference map by orthology, which does not show that the pathway is active here.
Only part of this genome's gene assignments is listed here.
Class: Metabolism > Metabolism of other amino acids

Reactions
* D-Alanine => D-Alanyl-D-alanine. ATP + 2 D-Alanine <=> ADP + Orthophosphate + D-Alanyl-D-alanine (R01150, EC 6.3.2.4). Catalysed by D-alanine-D-alanine ligase: BVC93_30660.
* D-Glutamine => D-Glutamate. D-Glutamine + H2O <=> D-Glutamate + Ammonia (R01579, EC 3.5.1.2). Catalysed by glutaminase: BVC93_19705; phosphoribosylformylglycinamidine synthase subunit PurQ / glutaminase: BVC93_08335.
* D-Glutamate => UDP-N-acetylmuramoyl-L-alanyl-D-glutamate. ATP + UDP-N-acetylmuramoyl-L-alanine + D-Glutamate <=> ADP + Orthophosphate + UDP-N-acetylmuramoyl-L-alanyl-D-glutamate (R02783, EC 6.3.2.9). Catalysed by UDP-N-acetylmuramoylalanine--D-glutamate ligase: BVC93_23300.
* D-Phenylalanine => Phenylpyruvate. D-Phenylalanine + H2O + Quinone <=> Phenylpyruvate + Ammonia + Hydroquinone (R01374, EC 1.4.5.1). Catalysed by D-amino-acid dehydrogenase: BVC93_07645, BVC93_21415.
* LL-2,6-Diaminoheptanedioate <=> meso-2,6-Diaminoheptanedioate (R02735, EC 5.1.1.7). Catalysed by diaminopimelate epimerase: BVC93_29720.
* meso-2,6-Diaminoheptanedioate => L-Lysine. meso-2,6-Diaminoheptanedioate <=> L-Lysine + CO2 (R00451, EC 4.1.1.20). Catalysed by diaminopimelate decarboxylase: BVC93_17185, BVC93_21475.
